One subsystem of Model Exported from COBRA Toolbox (emilpaulitz/PCM), a genome-scale metabolic model of Arabidopsis thaliana: 37 reactions and 32 genes.

1. geranylgeranyl-diphosphate:geranylgeranyl-diphosphate geranylgeranyltransferase (prephytoene-diphosphate-forming); 2.5.2.32, EC 2.5.1.32, 2.5.1.148
   2 Geranylgeranyl_diphosphate ⇌ Diphosphate, Pyrophosphate + Prephytoene diphosphate  (chloroplast)
   Genes: lcl_CM022229.1_prot_KAF7099094.1_6872

2. prephytoene diphosphate:geranylgeranyl-diphosphate geranylgeranyltransferase; 2.5.2.32, EC 2.5.1.32
   Prephytoene diphosphate ⇌ Diphosphate, Pyrophosphate + 15-cis-Phytoene  (chloroplast)
   Genes: PSY [AT5G17230]

3. 15-cis-phytoene:plastoquinone oxidoreductase, EC 1.3.5.5
   15-cis-Phytoene + 2 Plastoquinone-9 → 2 Plastoquinol-9 + 9,15,9'-tricis-zeta-Carotene  (chloroplast)
   Genes: CFC21_050829 or CFC21_063026 or lcl_CM022220.1_prot_KAF7040972.1_46 or lcl_CM022222.1_prot_KAF7055508.1_3862 or lcl_CM022222.1_prot_KAF7055509.1_3861

4. 9,15,9'-tricis-zeta-carotene cis-trans-isomerase, EC 5.2.1.12
   9,15,9'-tricis-zeta-Carotene ⇌ 9,9'-dicis-zeta-Carotene  (chloroplast)
   Genes: Z-ISO [At1g10830]

5. 9,9'-dicis-zeta-carotene:quinone oxidoreductase, EC 1.3.5.6
   Quinone + 9,9'-dicis-zeta-Carotene ⇌ Hydroquinone + 7,9,9'-tricis-Neurosporene  (chloroplast)
   Genes: CFC21_016733 or CFC21_029423 or lcl_CM022214.1_prot_KAF7000964.1_2900 or lcl_CM022216.1_prot_KAF7015630.1_2935

6. 7,9,9'-tricis-neurosporene:quinone oxidoreductase, EC 1.3.5.6
   Quinone + 7,9,9'-tricis-Neurosporene ⇌ Hydroquinone + 7,9,7',9'-tetracis-Lycopene  (chloroplast)
   Genes: CFC21_016733 or CFC21_029423 or lcl_CM022214.1_prot_KAF7000964.1_2900 or lcl_CM022216.1_prot_KAF7015630.1_2935

7. 15-cis-phytoene:plastoquinone oxidoreductase, EC 1.3.5.5
   15-cis-Phytoene + Plastoquinone-9 → Plastoquinol-9 + 15,9'-dicis-Phytofluene  (chloroplast)
   Genes: CFC21_050829 or CFC21_063026 or lcl_CM022220.1_prot_KAF7040972.1_46 or lcl_CM022222.1_prot_KAF7055508.1_3862 or lcl_CM022222.1_prot_KAF7055509.1_3861

8. 15,9'-dicis-phytofluene:plastoquinone oxidoreductase, EC 1.3.5.5
   Plastoquinone-9 + 15,9'-dicis-Phytofluene → Plastoquinol-9 + 9,15,9'-tricis-zeta-Carotene  (chloroplast)
   Genes: CFC21_050829 or CFC21_063026 or lcl_CM022220.1_prot_KAF7040972.1_46 or lcl_CM022222.1_prot_KAF7055508.1_3862 or lcl_CM022222.1_prot_KAF7055509.1_3861

9. prephytoene diphosphate:geranylgeranyl-diphosphate geranylgeranyltransferase; 2.5.2.32, EC 2.5.1.32
   Prephytoene diphosphate → Diphosphate, Pyrophosphate + all-trans-Phytoene  (chloroplast)
   Genes: CFC21_063947 or CFC21_067348 or CFC21_069620 or CFC21_075633 or CFC21_101214 or lcl_CM022229.1_prot_KAF7099094.1_6872

10. 15-cis-phytoene:plastoquinone oxidoreductase, EC 1.3.5.5
   NAD+ + all-trans-Phytoene → NADH + H+, proton + all-trans-Phytofluene  (chloroplast)
   Genes: CFC21_050829 or CFC21_063026 or lcl_CM022220.1_prot_KAF7040972.1_46 or lcl_CM022222.1_prot_KAF7055508.1_3862 or lcl_CM022222.1_prot_KAF7055509.1_3861

11. zeta-Carotene, hydrogen-donor:oxygen oxidoreductase, EC 1.3.5.6, 1.3.99.30
   NADH + O2, oxygen + H+, proton + all-trans-zeta-Carotene → 2 H2O, water + NAD+ + all-trans-Neurosporene  (chloroplast)
   Genes: lcl_CM022214.1_prot_KAF7000964.1_2900 or lcl_CM022216.1_prot_KAF7015630.1_2935

12. alpha-carotene,reduced ferredoxin [iron-sulfur] cluster:oxygen 3-oxidoreductase, EC 1.14.15.24
   O2, oxygen + 2 H+, proton + 2 Reduced ferredoxin + alpha-Carotene ⇌ H2O, water + 2 Oxidized ferredoxin + Zeinoxanthin  (chloroplast)
   Genes: lcl_CM022221.1_prot_KAF7050826.1_4030 or lcl_CM022222.1_prot_KAF7055671.1_4035 or lcl_CM022223.1_prot_KAF7062118.1_5960

13. zeinoxanthin,[reduced NADPH---hemoprotein reductase]:oxygen oxidoreductase (3-hydroxylating), EC 1.14.14.158
   O2, oxygen + H+, proton + [Reduced NADPH---hemoprotein reductase] + Zeinoxanthin ⇌ H2O, water + [Oxidized NADPH---hemoprotein reductase] + Lutein  (chloroplast)
   Genes: lcl_CM022212.1_prot_KAF6989588.1_2777 or lcl_CM022212.1_prot_KAF6989589.1_2776 or lcl_CM022213.1_prot_KAF6995303.1_2767

14. echinenone,reduced ferredoxin [iron-sulfur] cluster:oxygen 3-oxidoreductase, EC 1.14.15.24
   O2, oxygen + 2 H+, proton + 2 Reduced ferredoxin + Echinenone ⇌ H2O, water + 2 Oxidized ferredoxin + 3'-Hydroxyechinenone  (chloroplast)
   Genes: lcl_CM022221.1_prot_KAF7050826.1_4030 or lcl_CM022222.1_prot_KAF7055671.1_4035 or lcl_CM022223.1_prot_KAF7062118.1_5960

15. echinenone,reduced ferredoxin [iron-sulfur] cluster:oxygen 3-oxidoreductase, EC 1.14.15.24
   O2, oxygen + 2 H+, proton + 2 Reduced ferredoxin + Echinenone ⇌ H2O, water + 2 Oxidized ferredoxin + 3-Hydroxyechinenone  (chloroplast)
   Genes: lcl_CM022221.1_prot_KAF7050826.1_4030 or lcl_CM022222.1_prot_KAF7055671.1_4035 or lcl_CM022223.1_prot_KAF7062118.1_5960

16. 3'-hydroxyechinenone,reduced ferredoxin [iron-sulfur] cluster:oxygen 3-oxidoreductase, EC 1.14.15.24
   O2, oxygen + 2 H+, proton + 2 Reduced ferredoxin + 3'-Hydroxyechinenone ⇌ H2O, water + 2 Oxidized ferredoxin + Adonixanthin  (chloroplast)
   Genes: lcl_CM022221.1_prot_KAF7050826.1_4030 or lcl_CM022222.1_prot_KAF7055671.1_4035 or lcl_CM022223.1_prot_KAF7062118.1_5960

17. 3-hydroxyechinenone,reduced ferredoxin [iron-sulfur] cluster:oxygen 3-oxidoreductase, EC 1.14.15.24
   O2, oxygen + 2 H+, proton + 2 Reduced ferredoxin + 3-Hydroxyechinenone ⇌ H2O, water + 2 Oxidized ferredoxin + Adonixanthin  (chloroplast)
   Genes: lcl_CM022221.1_prot_KAF7050826.1_4030 or lcl_CM022222.1_prot_KAF7055671.1_4035 or lcl_CM022223.1_prot_KAF7062118.1_5960

18. alpha-carotene,[reduced NADPH---hemoprotein reductase]:oxygen oxidoreductase (3-hydroxylating), EC 1.14.14.158
   O2, oxygen + H+, proton + [Reduced NADPH---hemoprotein reductase] + alpha-Carotene ⇌ H2O, water + [Oxidized NADPH---hemoprotein reductase] + alpha-Cryptoxanthin  (chloroplast)
   Genes: lcl_CM022212.1_prot_KAF6989588.1_2777 or lcl_CM022212.1_prot_KAF6989589.1_2776 or lcl_CM022213.1_prot_KAF6995303.1_2767

19. alpha-cryptoxanthin,reduced ferredoxin [iron-sulfur] cluster:oxygen 3-oxidoreductase, EC 1.14.15.24
   O2, oxygen + 2 H+, proton + 2 Reduced ferredoxin + alpha-Cryptoxanthin ⇌ H2O, water + 2 Oxidized ferredoxin + Lutein  (chloroplast)
   Genes: lcl_CM022221.1_prot_KAF7050826.1_4030 or lcl_CM022222.1_prot_KAF7055671.1_4035 or lcl_CM022223.1_prot_KAF7062118.1_5960

20. rxn04770
   O2, oxygen + 2 alpha-Zeacarotene ⇌ 2 H2O, water + 2 delta-Carotene  (chloroplast)
   Note: GPR unknown but connects the carotenoid metabolism

21. carotenoid beta-end group lyase (decyclizing); 5.5.1.19
   delta-Carotene → alpha-Carotene  (chloroplast)
   Genes: CFC21_083120 or CFC21_087863 or CFC21_092350

22. carotenoid psi-end group lyase (decyclizing); 5.5.1.18
   delta-Carotene ⇌ epsilon-Carotene  (chloroplast)
   Genes: LUT2 [AT5G57030]

23. cytochrome P-450 reductase, EC 1.6.2.4
   NADPH + [Oxidized NADPH---hemoprotein reductase] ⇌ NADP+ + [Reduced NADPH---hemoprotein reductase]  (chloroplast)
   Note: Probably in the ER; noother way to reduce this compound was found

24. Neurosporene, hydrogen-donor:oxygen oxidoreductase, EC 1.3.5.6, 1.3.99.30
   NADH + O2, oxygen + H+, proton + all-trans-Neurosporene → 2 H2O, water + NAD+ + Lycopene  (chloroplast)
   Genes: lcl_CM022214.1_prot_KAF7000964.1_2900 or lcl_CM022216.1_prot_KAF7015630.1_2935

25. carotenoid beta-end group lyase (decyclizing), EC 5.5.1.19
   Lycopene → gamma-carotene  (chloroplast)
   Genes: CFC21_083120 or CFC21_087863 or CFC21_092350

26. carotenoid beta-end group lyase (decyclizing), EC 5.5.1.19
   gamma-carotene → beta-Carotene  (chloroplast)
   Genes: CFC21_083120 or CFC21_087863 or CFC21_092350

27. beta-carotene,reduced ferredoxin [iron-sulfur] cluster:oxygen 3-oxidoreductase, EC 1.14.15.24
   O2, oxygen + 2 H+, proton + 2 Reduced ferredoxin + beta-Carotene → H2O, water + 2 Oxidized ferredoxin + beta-Cryptoxanthin  (chloroplast)
   Genes: lcl_CM022221.1_prot_KAF7050826.1_4030 or lcl_CM022222.1_prot_KAF7055671.1_4035 or lcl_CM022223.1_prot_KAF7062118.1_5960

28. beta-cryptoxanthin,reduced ferredoxin [iron-sulfur] cluster:oxygen 3-oxidoreductase, EC 1.14.15.24
   O2, oxygen + 2 H+, proton + 2 Reduced ferredoxin + beta-Cryptoxanthin → H2O, water + 2 Oxidized ferredoxin + Zeaxanthin  (chloroplast)
   Genes: lcl_CM022221.1_prot_KAF7050826.1_4030 or lcl_CM022222.1_prot_KAF7055671.1_4035 or lcl_CM022223.1_prot_KAF7062118.1_5960

29. zeaxanthin,NADH:oxygen oxidoreductase, EC 1.14.15.21
   O2, oxygen + 2 H+, proton + 2 Reduced ferredoxin + Zeaxanthin → H2O, water + 2 Oxidized ferredoxin + Antheraxanthin  (chloroplast)
   Genes: CFC21_023948

30. zeaxanthin,NADH:oxygen oxidoreductase, EC 1.14.15.21
   O2, oxygen + 2 H+, proton + 2 Reduced ferredoxin + Antheraxanthin → H2O, water + 2 Oxidized ferredoxin + Violaxanthin  (chloroplast)
   Genes: CFC21_023948

31. zeaxanthin,NADH:oxygen oxidoreductase, EC 1.14.15.21
   2 O2, oxygen + 4 H+, proton + 4 Reduced ferredoxin + Zeaxanthin → 2 H2O, water + 4 Oxidized ferredoxin + Violaxanthin  (chloroplast)
   Genes: CFC21_023948

32. beta-carotene,reduced ferredoxin [iron-sulfur] cluster:oxygen 3-oxidoreductase, EC 1.14.15.24
   2 O2, oxygen + 4 H+, proton + 4 Reduced ferredoxin + beta-Carotene → 2 H2O, water + 4 Oxidized ferredoxin + Zeaxanthin  (chloroplast)
   Genes: lcl_CM022221.1_prot_KAF7050826.1_4030 or lcl_CM022222.1_prot_KAF7055671.1_4035 or lcl_CM022223.1_prot_KAF7062118.1_5960

33. carotenoid psi-end group lyase (decyclizing); 5.5.1.18
   Lycopene → delta-Carotene  (chloroplast)
   Genes: CFC21_035346 or CFC21_041349 or CFC21_047272

34. carotenoid psi-end group lyase (decyclizing); 5.5.1.18
   all-trans-Neurosporene ⇌ alpha-Zeacarotene  (chloroplast)
   Genes: LUT2 [AT5G57030]

35. carotenoid beta-end group lyase (decyclizing); 5.5.1.19
   all-trans-Neurosporene ⇌ beta-Zeacarotene  (chloroplast)
   Genes: LYC [AT3G10230]

36. carotenoid beta-end group lyase (decyclizing); 5.5.1.19
   beta-Zeacarotene ⇌ 7,8-Dihydro-beta-carotene  (chloroplast)
   Genes: LYC [AT3G10230]

37. 15-cis-phytoene:acceptor oxidoreductase, EC 1.3.5.5, 1.3.99.30
   NAD+ + all-trans-Phytofluene → NADH + H+, proton + all-trans-zeta-Carotene  (chloroplast)
   Genes: lcl_CM022220.1_prot_KAF7040972.1_46 or lcl_CM022222.1_prot_KAF7055508.1_3862 or lcl_CM022222.1_prot_KAF7055509.1_3861

Subsystem: Carotenoid metabolism